166 (SBRG/bigg_models): Folate Metabolism
Organism: an organism or community that the file does not name
9 reactions and 10 genes.

reaction | equation | compartment | EC | gene rule | PMID
Glycolaldehyde dehydrogenase | NAD+ + Glycolaldehyde + H2O → 2 H+ + NADH + Glycolate | cytosol | 1.2.1.21 | UM146_09930 | -
Aminomethyltransferase | H+ + 5-Formyltetrahydrofolate → H2O + 5,10-Methenyltetrahydrofolate | cytosol | 2.1.2.10 | UM146_01970 | -
Methenyltetrahydrofolate cyclohydrolase | H2O + 5,10-Methenyltetrahydrofolate ⇌ 10-Formyltetrahydrofolate + H+ | cytosol | 1.5.1.15, 3.5.4.9 | UM146_14710 | -
Formyltetrahydrofolate deformylase | 10-Formyltetrahydrofolate + H2O → H+ + 5,6,7,8-Tetrahydrofolate + Formate | cytosol | 3.5.1.10 | UM146_10910 | -
Formate-tetrahydrofolate ligase | 5,6,7,8-Tetrahydrofolate + Formate + ATP → 10-Formyltetrahydrofolate + ADP + Phosphate | cytosol | 6.3.4.3 | - | -
Glycine Cleavage System | 5,6,7,8-Tetrahydrofolate + NAD+ + Glycine → Ammonium + CO2 + 5,10-Methylenetetrahydrofolate + NADH | cytosol | 1.4.4.2, 1.8.1.4, 2.1.2.10 | UM146_02005 and UM146_02010 and UM146_02000 and UM146_23385 | -
Methylenetetrahydrofolate dehydrogenase (NADP) | 5,10-Methylenetetrahydrofolate + NADP+ ⇌ NADPH + 5,10-Methenyltetrahydrofolate | cytosol | 1.5.1.5 | UM146_14710 | -
Tetrahydrofolate aminomethyltransferase | H2O + 5,10-Methenyltetrahydrofolate → H+ + 5-Formyltetrahydrofolate | cytosol | 2.1.2.10 | UM146_03965 | -
5,10-methylenetetrahydrofolate reductase (NADH) | 2 H+ + 5,10-Methylenetetrahydrofolate + NADH → 5-Methyltetrahydrofolate + NAD+ | cytosol | 1.5.1.20 | UM146_19965 | -